AraGEM3 (AsaLap/PlantGEMs): Caffeine metabolism
Organism: Arabidopsis thaliana
5 reactions and 2 genes.

- 1-Methylxanthine + H2O_c + Oxygen_c -> 1-Methyluric acid + H2O2 in the cytosol. ATXDH1 (XANTHINE DEHYDROGENASE 1); xanthine dehydrogenase (EC 1.17.1.4, 1.17.3.2), encoded by XDH1.
- 1,7-Dimethylxanthine + Oxygen_c + H2O_c -> 1,7-Dimethyluric acid + H2O2 in the cytosol. ATXDH1 (XANTHINE DEHYDROGENASE 1); xanthine dehydrogenase (EC 1.17.1.4, 1.17.3.2), encoded by XDH1.
- Theobromine + H2O_c + Oxygen_c -> 3,7-Dimethyluric acid + H2O2 in the cytosol. ATXDH1 (XANTHINE DEHYDROGENASE 1); xanthine dehydrogenase (EC 1.17.1.4, 1.17.3.2), encoded by XDH1.
- 7-Methylxanthine + Oxygen_c + H2O_c -> 7-Methyluric acid + H2O2 in the cytosol. ATXDH1 (XANTHINE DEHYDROGENASE 1); xanthine dehydrogenase (EC 1.17.1.4, 1.17.3.2), encoded by XDH1.
- 1,3,7-Trimethyluric acid + Oxygen_c + 2 H2O_c -> 3,6,8-Trimethylallantoin + CO2_c + H2O2 in the cytosol. uricase / urate oxidase / nodulin 35, putative (EC 1.7.3.3), encoded by AT2G26230.

Genes: XDH1, AT2G26230